A KEGG organism pathway
Organism: Rhizobium sp. K102 (Prokaryotes > Bacteria > Alphaproteobacteria > Rhizobium)
The steps and any description are KEGG's general ones. This genome's genes are matched to them by orthology.
Only part of this genome's gene assignments is listed here. (part 3 of 4)

Further reactions
  3-Hydroxy-3-methyl-2-oxobutanoic acid => (R)-2,3-Dihydroxy-3-methylbutanoate. (R)-2,3-Dihydroxy-3-methylbutanoate + NADP+ <=> 3-Hydroxy-3-methyl-2-oxobutanoic acid + NADPH + H+ (R04440, EC 1.1.1.86). Catalysed by ketol-acid reductoisomerase: ilvC.
  (S)-2-Acetolactate => (R)-2,3-Dihydroxy-3-methylbutanoate. (R)-2,3-Dihydroxy-3-methylbutanoate + NADP+ <=> (S)-2-Acetolactate + NADPH + H+ (R04439, EC 1.1.1.86). Catalysed by ketol-acid reductoisomerase: ilvC.
  2-Oxobutanoate <=> (S)-2-Aceto-2-hydroxybutanoate. Pyruvate + 2-Oxobutanoate <=> (S)-2-Aceto-2-hydroxybutanoate + CO2 (R08648, EC 2.2.1.6). Catalysed by acetolactate synthase I/III small subunit: ilvN.
  (S)-2-Aceto-2-hydroxybutanoate <=> (R)-3-Hydroxy-3-methyl-2-oxopentanoate (R05069, EC 1.1.1.86). Catalysed by ketol-acid reductoisomerase: ilvC.
  (R)-3-Hydroxy-3-methyl-2-oxopentanoate => (R)-2,3-Dihydroxy-3-methylpentanoate. (R)-2,3-Dihydroxy-3-methylpentanoate + NADP+ <=> (R)-3-Hydroxy-3-methyl-2-oxopentanoate + NADPH + H+ (R05068, EC 1.1.1.86). Catalysed by ketol-acid reductoisomerase: ilvC.
  D-Lysine <=> 6-Amino-2-oxohexanoate (R13034). Catalysed by D-lysine oxidase: MHI61_19840.
  L-2-Aminoadipate 6-semialdehyde <=> L-2-Aminoadipate (R13037). Catalysed by L-aminoadipate-semialdehyde dehydrogenase: MHI61_24260.
  D-Glycerate <=> 2-Phospho-D-glycerate. D-Glycerate + ATP <=> 2-Phospho-D-glycerate + ADP (R08572, EC 2.7.1.165). Catalysed by glycerate 2-kinase: MHI61_02335.
  Glycolate + Oxygen <=> Glyoxylate + Hydrogen peroxide (R00475, EC 1.1.3.15). Catalysed by glycolate dehydrogenase FAD-binding subunit: MHI61_19555.
  Malonyl-[acp] methyl ester <=> 3-Ketoglutaryl-[acp] methyl ester. Malonyl-[acp] methyl ester + Malonyl-[acyl-carrier protein] <=> 3-Ketoglutaryl-[acp] methyl ester + CO2 + Acyl-carrier protein (R10115, EC 2.3.1.179). Catalysed by 3-oxoacyl-[acyl-carrier-protein] synthase II: fabF.
  Enoylglutaryl-[acp] methyl ester <=> Glutaryl-[acp] methyl ester. Enoylglutaryl-[acp] methyl ester + NADPH + H+ <=> Glutaryl-[acp] methyl ester + NADP+ (R10118, EC 1.3.1.10). Catalysed by enoyl-[acyl-carrier protein] reductase I: fabI.
  Glutaryl-[acp] methyl ester <=> 3-Ketopimeloyl-[acp] methyl ester. Glutaryl-[acp] methyl ester + Malonyl-[acyl-carrier protein] <=> 3-Ketopimeloyl-[acp] methyl ester + CO2 + Acyl-carrier protein (R10119, EC 2.3.1.179). Catalysed by 3-oxoacyl-[acyl-carrier-protein] synthase II: fabF.
  Enoylpimeloyl-[acp] methyl ester <=> Pimeloyl-[acyl-carrier protein] methyl ester. Enoylpimeloyl-[acp] methyl ester + NADPH + H+ <=> Pimeloyl-[acyl-carrier protein] methyl ester + NADP+ (R10122, EC 1.3.1.10). Catalysed by enoyl-[acyl-carrier protein] reductase I: fabI.
  GTP <=> 2,5-Diamino-6-(5-phospho-D-ribosylamino)pyrimidin-4(3H)-one. GTP + 4 H2O <=> Formate + 2,5-Diamino-6-(5-phospho-D-ribosylamino)pyrimidin-4(3H)-one + 2 Orthophosphate (R00425, EC 3.5.4.25). Catalysed by 3,4-dihydroxy 2-butanone 4-phosphate synthase / GTP cyclohydrolase II: ribB (MHI61_18930).
  2,5-Diamino-6-(5-phospho-D-ribosylamino)pyrimidin-4(3H)-one <=> 5-Amino-6-(5'-phosphoribosylamino)uracil. 2,5-Diamino-6-(5-phospho-D-ribosylamino)pyrimidin-4(3H)-one + H2O <=> 5-Amino-6-(5'-phosphoribosylamino)uracil + Ammonia (R03459, EC 3.5.4.26). Catalysed by diaminohydroxyphosphoribosylaminopyrimidine deaminase / 5-amino-6-(5-phosphoribosylamino)uracil reductase: ribD (MHI61_15880).
  5-Amino-6-(5'-phosphoribosylamino)uracil <=> 5-Amino-6-(5'-phospho-D-ribitylamino)uracil. 5-Amino-6-(5'-phospho-D-ribitylamino)uracil + NADP+ <=> 5-Amino-6-(5'-phosphoribosylamino)uracil + NADPH + H+ (R03458, EC 1.1.1.193). Catalysed by diaminohydroxyphosphoribosylaminopyrimidine deaminase / 5-amino-6-(5-phosphoribosylamino)uracil reductase: ribD.
  D-Ribulose 5-phosphate <=> L-3,4-Dihydroxybutan-2-one 4-phosphate. D-Ribulose 5-phosphate <=> L-3,4-Dihydroxybutan-2-one 4-phosphate + Formate (R07281, EC 4.1.99.12). Catalysed by 3,4-dihydroxy 2-butanone 4-phosphate synthase / GTP cyclohydrolase II: ribB.
  1-Deoxy-D-xylulose 5-phosphate + Iminoglycine + Thiocarboxy-[sulfur-carrier protein] <=> 2-[(2R,5Z)-2-Carboxy-4-methylthiazol-5(2H)-ylidene]ethyl phosphate. 1-Deoxy-D-xylulose 5-phosphate + Iminoglycine + Thiocarboxy-[sulfur-carrier protein] <=> 2-[(2R,5Z)-2-Carboxy-4-methylthiazol-5(2H)-ylidene]ethyl phosphate + Sulfur-carrier protein + 2 H2O (R10247, EC 2.8.1.10). Catalysed by thiazole synthase: MHI61_02815.
  Aminoimidazole ribotide <=> 4-Amino-2-methyl-5-(phosphooxymethyl)pyrimidine. Aminoimidazole ribotide + S-Adenosyl-L-methionine <=> 4-Amino-2-methyl-5-(phosphooxymethyl)pyrimidine + 5'-Deoxyadenosine + L-Methionine + Formate + CO (R03472, EC 4.1.99.17). Catalysed by phosphomethylpyrimidine synthase: thiC (MHI61_02800).
  4-Hydroxybenzoate + all-trans-Polyprenyl diphosphate <=> 4-Hydroxy-3-polyprenylbenzoate. all-trans-Polyprenyl diphosphate + 4-Hydroxybenzoate <=> 4-Hydroxy-3-polyprenylbenzoate + Diphosphate (R05000, EC 2.5.1.39). Catalysed by 4-hydroxybenzoate polyprenyltransferase: ubiA (MHI61_19120).
  2-Polyprenyl-6-hydroxyphenol <=> 2-Polyprenyl-6-methoxyphenol. 2-Polyprenyl-6-hydroxyphenol + S-Adenosyl-L-methionine <=> 2-Polyprenyl-6-methoxyphenol + S-Adenosyl-L-homocysteine (R08769, EC 2.1.1.222). Catalysed by 2-polyprenyl-6-hydroxyphenyl methylase / 3-demethylubiquinone-9 3-methyltransferase: ubiG (MHI61_25825).
  3-Demethylubiquinol <=> Ubiquinol. S-Adenosyl-L-methionine + 3-Demethylubiquinol <=> S-Adenosyl-L-homocysteine + Ubiquinol (R12657, EC 2.1.1.64). Catalysed by 2-polyprenyl-6-hydroxyphenyl methylase / 3-demethylubiquinone-9 3-methyltransferase: ubiG.
  Xylitol <=> D-Xylulose. Xylitol + NAD+ <=> D-Xylulose + NADH + H+ (R01896, EC 1.1.1.14). Catalysed by L-iditol 2-dehydrogenase: MHI61_01960.
  D-Xylulose <=> D-Xylulose 5-phosphate. ATP + D-Xylulose <=> ADP + D-Xylulose 5-phosphate (R01639, EC 2.7.1.17). Catalysed by xylulokinase: xylB (MHI61_26295).
  L-Homoserine <=> O-Succinyl-L-homoserine. Succinyl-CoA + L-Homoserine <=> CoA + O-Succinyl-L-homoserine (R01777, EC 2.3.1.46). Catalysed by homoserine O-succinyltransferase/O-acetyltransferase: metA (MHI61_24365).
  L-Cystathionine <=> L-Homocysteine. L-Cystathionine + H2O <=> L-Homocysteine + Ammonia + Pyruvate (R01286, EC 4.4.1.13). Catalysed by cysteine-S-conjugate beta-lyase: MHI61_10930.
  L-Homocysteine <=> L-Methionine. 5-Methyltetrahydrofolate + L-Homocysteine <=> Tetrahydrofolate + L-Methionine (R00946, EC 2.1.1.13). Catalysed by 5-methyltetrahydrofolate--homocysteine methyltransferase: metH (MHI61_08865).
  Cob(II)yrinate a,c diamide <=> Adenosyl cobyrinate a,c diamide. 2 ATP + 2 Cob(II)yrinate a,c diamide + [Reduced NADPH---hemoprotein reductase] <=> 2 Triphosphate + 2 Adenosyl cobyrinate a,c diamide + [Oxidized NADPH---hemoprotein reductase] (R12184, EC 2.5.1.17). Catalysed by cob(I)alamin adenosyltransferase: cobO (MHI61_11080).
  Adenosyl cobinamide <=> Adenosyl cobinamide phosphate. Adenosyl cobinamide + ATP <=> Adenosyl cobinamide phosphate + ADP (R05221, EC 2.7.1.156). Catalysed by adenosylcobinamide kinase / adenosylcobinamide-phosphate guanylyltransferase: cobU (MHI61_11065).
  Adenosyl cobinamide <=> Adenosyl cobinamide phosphate. Adenosyl cobinamide + GTP <=> Adenosyl cobinamide phosphate + GDP (R06558, EC 2.7.1.156). Catalysed by adenosylcobinamide kinase / adenosylcobinamide-phosphate guanylyltransferase: cobU.
  Adenosyl cobinamide phosphate <=> Adenosine-GDP-cobinamide. Adenosyl cobinamide phosphate + GTP <=> Adenosine-GDP-cobinamide + Diphosphate (R05222, EC 2.7.7.62). Catalysed by adenosylcobinamide kinase / adenosylcobinamide-phosphate guanylyltransferase: cobU.
  Dimethylbenzimidazole <=> N1-(5-Phospho-alpha-D-ribosyl)-5,6-dimethylbenzimidazole. Nicotinate D-ribonucleotide + Dimethylbenzimidazole <=> Nicotinate + N1-(5-Phospho-alpha-D-ribosyl)-5,6-dimethylbenzimidazole + H+ (R04148, EC 2.4.2.21). Catalysed by nicotinate-nucleotide--dimethylbenzimidazole phosphoribosyltransferase: cobT (MHI61_11295).
  Coproporphyrin III <=> Fe-coproporphyrin III. Fe-coproporphyrin III + 2 H+ <=> Coproporphyrin III + Fe2+ (R11329, EC 4.99.1.9). Catalysed by protoporphyrin/coproporphyrin ferrochelatase: hemH.
  Quinolinate <=> Nicotinate D-ribonucleotide. Nicotinate D-ribonucleotide + Diphosphate + CO2 <=> Quinolinate + 5-Phospho-alpha-D-ribose 1-diphosphate (R03348, EC 2.4.2.19). Catalysed by nicotinate-nucleotide pyrophosphorylase (carboxylating): nadC (MHI61_04785).
  (2S,3R)-3-Hydroxybutane-1,2,3-tricarboxylate <=> Succinate. (2S,3R)-3-Hydroxybutane-1,2,3-tricarboxylate <=> Pyruvate + Succinate (R00409, EC 4.1.3.30). Catalysed by isocitrate/methylisocitrate lyase: aceA (MHI61_19975).
  4-Methyl-2-oxopentanoate + Thiamin diphosphate <=> 3-Methyl-1-hydroxybutyl-ThPP + CO2 (R07601, EC 1.2.4.4). Catalysed by 2-oxoisovalerate dehydrogenase E1 component subunit alpha: MHI61_30820.
  3-Methyl-1-hydroxybutyl-ThPP + Enzyme N6-(lipoyl)lysine <=> [Dihydrolipoyllysine-residue (2-methylpropanoyl)transferase] S-(3-methylbutanoyl)dihydrolipoyllysine + Thiamin diphosphate (R07602, EC 1.2.4.4). Catalysed by 2-oxoisovalerate dehydrogenase E1 component subunit alpha: MHI61_30820.
  Oxaloacetate <=> L-Aspartate. L-Aspartate + 2-Oxoglutarate <=> Oxaloacetate + L-Glutamate (R00355, EC 2.6.1.1). Catalysed by aspartate aminotransferase: MHI61_27915.
  Glycine <=> 5-Aminolevulinate. Succinyl-CoA + Glycine <=> 5-Aminolevulinate + CoA + CO2 (R00830, EC 2.3.1.37). Catalysed by 5-aminolevulinate synthase: hemA (MHI61_25340).
  N-Acetyl-L-citrulline <=> L-Citrulline. N-Acetyl-L-citrulline + H2O <=> Acetate + L-Citrulline (R09107, EC 3.5.1.16). Catalysed by acetylornithine deacetylase: argE.
  Indoleglycerol phosphate <=> Indole. Indoleglycerol phosphate <=> Indole + D-Glyceraldehyde 3-phosphate (R02340, EC 4.2.1.20). Catalysed by tryptophan synthase alpha chain: trpA (MHI61_23705).
  Pantetheine 4'-phosphate <=> Dephospho-CoA. ATP + Pantetheine 4'-phosphate <=> Diphosphate + Dephospho-CoA (R03035, EC 2.7.7.3). Catalysed by pantetheine-phosphate adenylyltransferase: coaD (MHI61_12935).
  Nitrogen <=> Ammonia. 16 ATP + Nitrogen + 8 Reduced ferredoxin + 8 H+ + 16 H2O <=> 16 Orthophosphate + 16 ADP + 8 Oxidized ferredoxin + 2 Ammonia + Hydrogen (R05185, EC 1.18.6.1). Catalysed by nitrogenase iron protein NifH: nifH (MHI61_01520).
  2-Dehydro-3-deoxy-D-arabino-heptonate 7-phosphate <=> 3-Dehydroquinate. 2-Dehydro-3-deoxy-D-arabino-heptonate 7-phosphate <=> 3-Dehydroquinate + Orthophosphate (R03083, EC 4.2.3.4). Catalysed by 3-dehydroquinate synthase: aroB (MHI61_25480).
  3-Dehydroquinate <=> 3-Dehydroshikimate. 3-Dehydroquinate <=> 3-Dehydroshikimate + H2O (R03084, EC 4.2.1.10). Catalysed by 3-dehydroquinate dehydratase II: aroQ (MHI61_13795), aroQ (MHI61_14070).
  5-O-(1-Carboxyvinyl)-3-phosphoshikimate <=> Chorismate. 5-O-(1-Carboxyvinyl)-3-phosphoshikimate <=> Chorismate + Orthophosphate (R01714, EC 4.2.3.5). Catalysed by chorismate synthase: aroC (MHI61_18925).
  D-Glucose 1-phosphate <=> UDP-glucose. UTP + D-Glucose 1-phosphate <=> Diphosphate + UDP-glucose (R00289, EC 2.7.7.9). Catalysed by UTP--glucose-1-phosphate uridylyltransferase: galU (MHI61_26820).
  L-Gulonate <=> L-Gulono-1,4-lactone. L-Gulono-1,4-lactone + H2O <=> L-Gulonate (R02933, EC 3.1.1.17). Catalysed by gluconolactonase: MHI61_31875, MHI61_32515.
  10-Formyltetrahydrofolate <=> 5,10-Methenyltetrahydrofolate. 5,10-Methenyltetrahydrofolate + H2O <=> 10-Formyltetrahydrofolate + H+ (R01655, EC 3.5.4.9). Catalysed by methylenetetrahydrofolate dehydrogenase (NADP+) / methenyltetrahydrofolate cyclohydrolase: folD (MHI61_20075).
  5,10-Methenyltetrahydrofolate <=> 5,10-Methylenetetrahydrofolate. 5,10-Methylenetetrahydrofolate + NADP+ <=> 5,10-Methenyltetrahydrofolate + NADPH (R01220, EC 1.5.1.5). Catalysed by methylenetetrahydrofolate dehydrogenase (NADP+) / methenyltetrahydrofolate cyclohydrolase: folD.
  5,10-Methylenetetrahydrofolate <=> 5-Methyltetrahydrofolate. 5-Methyltetrahydrofolate + NAD+ <=> 5,10-Methylenetetrahydrofolate + NADH + H+ (R07168, EC 1.5.1.54). Catalysed by methylenetetrahydrofolate reductase (NADH): metF (MHI61_09025).
  O-Phospho-4-hydroxy-L-threonine <=> 2-Amino-3-oxo-4-phosphonooxybutyrate. O-Phospho-4-hydroxy-L-threonine + NAD+ <=> 2-Amino-3-oxo-4-phosphonooxybutyrate + NADH + H+ (R05681, EC 1.1.1.262). Catalysed by 4-hydroxythreonine-4-phosphate dehydrogenase: pdxA (MHI61_06205).
  2-Amino-3-oxo-4-phosphonooxybutyrate <=> 3-Amino-2-oxopropyl phosphate. 2-Amino-3-oxo-4-phosphonooxybutyrate <=> 3-Amino-2-oxopropyl phosphate + CO2 (R07406, EC 1.1.1.262). Catalysed by 4-hydroxythreonine-4-phosphate dehydrogenase: pdxA.
  IMP <=> Inosine. IMP + H2O <=> Inosine + Orthophosphate (R01126, EC 3.1.3.5). Catalysed by 5'/3'-nucleotidase: surE.
  AMP <=> Adenosine. AMP + H2O <=> Adenosine + Orthophosphate (R00183, EC 3.1.3.5). Catalysed by 5'/3'-nucleotidase: surE.
  Uracil <=> 5,6-Dihydrouracil. 5,6-Dihydrouracil + NAD+ <=> Uracil + NADH + H+ (R00977, EC 1.3.1.1). Catalysed by dihydropyrimidine dehydrogenase (NAD+) subunit PreA: preA (MHI61_06980).
  3-Ureidopropionate <=> beta-Alanine. 3-Ureidopropionate + H2O <=> beta-Alanine + CO2 + Ammonia (R00905, EC 3.5.1.6). Catalysed by beta-ureidopropionase / N-carbamoyl-L-amino-acid hydrolase: MHI61_06935.
  Thymine <=> (R)-5,6-Dihydrothymine. (R)-5,6-Dihydrothymine + NAD+ <=> Thymine + NADH + H+ (R11026, EC 1.3.1.1). Catalysed by dihydropyrimidine dehydrogenase (NAD+) subunit PreA: preA.
  (R)-3-Ureidoisobutyrate <=> (R)-3-Amino-2-methylpropanoate. (R)-3-Ureidoisobutyrate + H2O <=> (R)-3-Amino-2-methylpropanoate + CO2 + Ammonia (R04666, EC 3.5.1.6). Catalysed by beta-ureidopropionase / N-carbamoyl-L-amino-acid hydrolase: MHI61_06935.
  L-Glutamine <=> Carbamoyl phosphate. 2 ATP + L-Glutamine + HCO3- + H2O <=> 2 ADP + Orthophosphate + L-Glutamate + Carbamoyl phosphate (R00575, EC 6.3.5.5). Catalysed by carbamoyl-phosphate synthase small subunit: carA (MHI61_08625).
  Orotidine 5'-phosphate <=> UMP. Orotidine 5'-phosphate <=> UMP + CO2 (R00965, EC 4.1.1.23). Catalysed by orotidine-5'-phosphate decarboxylase: pyrF (MHI61_22135).
  Isocitrate <=> Glyoxylate. Isocitrate <=> Succinate + Glyoxylate (R00479, EC 4.1.3.1). Catalysed by isocitrate/methylisocitrate lyase: aceA.
  5-Hydroxyisourate <=> 5-Hydroxy-2-oxo-4-ureido-2,5-dihydro-1H-imidazole-5-carboxylate. 5-Hydroxyisourate + H2O <=> 5-Hydroxy-2-oxo-4-ureido-2,5-dihydro-1H-imidazole-5-carboxylate (R06601, EC 3.5.2.17). Catalysed by 5-hydroxyisourate hydrolase: uraH (MHI61_07685).
  (S)-Allantoin <=> Allantoate. (S)-Allantoin + H2O <=> Allantoate (R02425, EC 3.5.2.5). Catalysed by allantoinase: puuE (MHI61_07665).
  Maleic acid <=> Fumarate (R01087, EC 5.2.1.1). Catalysed by maleate isomerase: eutA (MHI61_30150).
  7,8-Dihydroneopterin 3'-triphosphate <=> 6-Pyruvoyltetrahydropterin. 7,8-Dihydroneopterin 3'-triphosphate <=> 6-Pyruvoyltetrahydropterin + Triphosphate (R04286, EC 4.2.3.12). Catalysed by 6-pyruvoyltetrahydropterin/6-carboxytetrahydropterin synthase: queD.
  L-Serine <=> O-Acetyl-L-serine. L-Serine + Acetyl-CoA <=> O-Acetyl-L-serine + CoA (R00586, EC 2.3.1.30). Catalysed by serine O-acetyltransferase: cysE (MHI61_13880), cysE (MHI61_26425).
  N-(5-Phospho-D-ribosyl)anthranilate <=> 1-(2-Carboxyphenylamino)-1-deoxy-D-ribulose 5-phosphate (R03509, EC 5.3.1.24). Catalysed by phosphoribosylanthranilate isomerase: MHI61_23715.
  Indoleglycerol phosphate <=> L-Tryptophan. L-Serine + Indoleglycerol phosphate <=> L-Tryptophan + D-Glyceraldehyde 3-phosphate + H2O (R02722, EC 4.2.1.20). Catalysed by tryptophan synthase alpha chain: trpA.
  (2R)-3-Sulfolactate <=> 3-Sulfopyruvate. (2R)-3-Sulfolactate + NAD+ <=> 3-Sulfopyruvate + NADH + H+ (R07136, EC 1.1.1.37). Catalysed by malate dehydrogenase: mdh.
  D-Glucuronate <=> D-Fructuronate (R01482, EC 5.3.1.12). Catalysed by glucuronate isomerase: uxaC (MHI61_23330).
  L-Tyrosine <=> 3-(4-Hydroxyphenyl)pyruvate. L-Tyrosine + 2-Oxoglutarate <=> 3-(4-Hydroxyphenyl)pyruvate + L-Glutamate (R00734, EC 2.6.1.1). Catalysed by aspartate aminotransferase: MHI61_27915.
  Homogentisate <=> 4-Maleylacetoacetate. Homogentisate + Oxygen <=> 4-Maleylacetoacetate (R02519, EC 1.13.11.5). Catalysed by homogentisate 1,2-dioxygenase: hmgA (MHI61_14705).
  4-Maleylacetoacetate <=> 4-Fumarylacetoacetate (R03181, EC 5.2.1.2). Catalysed by maleylacetoacetate isomerase: maiA (MHI61_06315), maiA (MHI61_11475), maiA (MHI61_14695).
  Iminoaspartate <=> Quinolinate. Quinolinate + 2 H2O + Orthophosphate <=> Iminoaspartate + Glycerone phosphate (R04292, EC 2.5.1.72). Catalysed by quinolinate synthase: nadA (MHI61_04795).
  (R)-Pantoate + beta-Alanine <=> Pantothenate. ATP + (R)-Pantoate + beta-Alanine <=> AMP + Diphosphate + Pantothenate (R02473, EC 6.3.2.1). Catalysed by pantoate--beta-alanine ligase: panC (MHI61_29220).
  O-Phospho-L-homoserine <=> L-Threonine. O-Phospho-L-homoserine + H2O <=> L-Threonine + Orthophosphate (R01466, EC 4.2.3.1). Catalysed by threonine synthase: thrC (MHI61_18720).
  Pantothenate <=> D-4'-Phosphopantothenate. ATP + Pantothenate <=> ADP + D-4'-Phosphopantothenate (R03018, EC 2.7.1.33). Catalysed by type I pantothenate kinase: coaA (MHI61_23615).
  D-Galacturonate <=> D-Tagaturonate (R01983, EC 5.3.1.12). Catalysed by glucuronate isomerase: uxaC.
  Acetoacetate <=> (R)-3-Hydroxybutanoate. (R)-3-Hydroxybutanoate + NAD+ <=> Acetoacetate + NADH + H+ (R01361, EC 1.1.1.30). Catalysed by 3-hydroxybutyrate dehydrogenase: MHI61_07780.
  GTP <=> (8S)-3',8-Cyclo-7,8-dihydroguanosine 5'-triphosphate. GTP + S-Adenosyl-L-methionine + Reduced acceptor <=> (8S)-3',8-Cyclo-7,8-dihydroguanosine 5'-triphosphate + 5'-Deoxyadenosine + L-Methionine + Acceptor (R09394, EC 4.1.99.22). Catalysed by GTP 3',8-cyclase: moaA (MHI61_11580).
  (8S)-3',8-Cyclo-7,8-dihydroguanosine 5'-triphosphate <=> Precursor Z. (8S)-3',8-Cyclo-7,8-dihydroguanosine 5'-triphosphate + H2O <=> Precursor Z + Diphosphate (R11372, EC 4.6.1.17). Catalysed by cyclic pyranopterin monophosphate synthase: moaC (MHI61_12690).
  Molybdopterin <=> Adenylated molybdopterin. ATP + Molybdopterin <=> Diphosphate + Adenylated molybdopterin (R09726, EC 2.7.7.75). Catalysed by molybdopterin adenylyltransferase: moaB (MHI61_19235).
  Uracil <=> (Z)-3-Ureidoacrylate peracid. Uracil + Reduced FMN + Oxygen <=> (Z)-3-Ureidoacrylate peracid + FMN (R09936, EC 1.14.99.46). Catalysed by flavin reductase: MHI61_00610.
  Sarcosine <=> Glycine. Sarcosine + H2O + Oxygen <=> Glycine + Formaldehyde + Hydrogen peroxide (R00610, EC 1.5.3.1). Catalysed by sarcosine oxidase, subunit alpha: MHI61_26565.
  Sarcosine <=> Glycine. Sarcosine + Tetrahydrofolate + Oxygen <=> Glycine + 5,10-Methylenetetrahydrofolate + Hydrogen peroxide (R12967, EC 1.5.3.24). Catalysed by sarcosine oxidase, subunit alpha: MHI61_26565.
  GDP-mannose <=> GDP-4-dehydro-6-deoxy-D-mannose. GDP-mannose <=> GDP-4-dehydro-6-deoxy-D-mannose + H2O (R00888, EC 4.2.1.47). Catalysed by GDPmannose 4,6-dehydratase: gmd (MHI61_02090), gmd (MHI61_19730).
  S-Adenosyl-L-homocysteine <=> L-Homocysteine. S-Adenosyl-L-homocysteine + H2O <=> Adenosine + L-Homocysteine (R00192, EC 3.13.2.1). Catalysed by adenosylhomocysteinase: ahcY (MHI61_23660).
  Agmatine <=> Putrescine. Agmatine + H2O <=> Putrescine + Urea (R01157, EC 3.5.3.11). Catalysed by agmatinase: speB (MHI61_15625).
  gamma-L-Glutamylputrescine <=> gamma-Glutamyl-gamma-aminobutyraldehyde. gamma-L-Glutamylputrescine + H2O + Oxygen <=> gamma-Glutamyl-gamma-aminobutyraldehyde + Ammonia + Hydrogen peroxide (R07415, EC 1.4.3.-). Catalysed by gamma-glutamylputrescine oxidase: MHI61_20020.
  D-Arabinose 5-phosphate <=> 3-Deoxy-D-manno-octulosonate 8-phosphate. 3-Deoxy-D-manno-octulosonate 8-phosphate + Orthophosphate <=> Phosphoenolpyruvate + D-Arabinose 5-phosphate + H2O (R03254, EC 2.5.1.55). Catalysed by 2-dehydro-3-deoxyphosphooctonate aldolase (KDO 8-P synthase): kdsA (MHI61_13660).
  L-Glutamate <=> L-Glutamyl 5-phosphate. ATP + L-Glutamate <=> ADP + L-Glutamyl 5-phosphate (R00239, EC 2.7.2.11). Catalysed by glutamate 5-kinase: proB (MHI61_24125).
  Sulfate <=> Adenylyl sulfate. ATP + Sulfate <=> Diphosphate + Adenylyl sulfate (R00529, EC 2.7.7.4). Catalysed by sulfate adenylyltransferase subunit 2: cysD (MHI61_17745).
  UDP-alpha-D-galactose <=> UDP-glucose. UDP-glucose <=> UDP-alpha-D-galactose (R00291, EC 5.1.3.2). Catalysed by UDP-glucose 4-epimerase: galE (MHI61_20650), galE (MHI61_24615).
  5-(2-Hydroxyethyl)-4-methylthiazole <=> 4-Methyl-5-(2-phosphooxyethyl)thiazole. ATP + 5-(2-Hydroxyethyl)-4-methylthiazole <=> ADP + 4-Methyl-5-(2-phosphooxyethyl)thiazole (R04448, EC 2.7.1.50). Catalysed by hydroxyethylthiazole kinase: thiM (MHI61_04160).
  3-(Methylthio)propanoyl-CoA <=> 3-(Methylthio)acryloyl-CoA. 3-(Methylthio)propanoyl-CoA + Acceptor <=> 3-(Methylthio)acryloyl-CoA + Reduced acceptor (R11130, EC 1.3.99.41). Catalysed by 3-(methylsulfanyl)propanoyl-CoA dehydrogenase: MHI61_19070.
  N-Acetylmuramate <=> N-Acetylmuramic acid alpha-1-phosphate. N-Acetylmuramate + ATP <=> N-Acetylmuramic acid alpha-1-phosphate + ADP (R11024, EC 2.7.1.221). Catalysed by N-acetylmuramate 1-kinase: tsaE (MHI61_23670).
  Phenylpyruvate <=> L-Phenylalanine. L-Phenylalanine + 2-Oxoglutarate <=> Phenylpyruvate + L-Glutamate (R00694, EC 2.6.1.1). Catalysed by aspartate aminotransferase: MHI61_27915.
  UDP-D-xylose <=> UDP-L-arabinose. UDP-L-arabinose <=> UDP-D-xylose (R01473, EC 5.1.3.5). Catalysed by UDP-arabinose 4-epimerase: galE (MHI61_23435).
  gamma-L-Glutamyl-L-cysteine <=> Glutathione. ATP + gamma-L-Glutamyl-L-cysteine + Glycine <=> ADP + Orthophosphate + Glutathione (R00497, EC 6.3.2.3). Catalysed by glutathione synthase: gshB (MHI61_22095).
  Starch <=> D-Glucose 1-phosphate. Starch + Orthophosphate <=> Amylose + D-Glucose 1-phosphate (R02111, EC 2.4.1.1). Catalysed by glycogen phosphorylase: MHI61_26610; 4-alpha-glucanotransferase: malQ (MHI61_30505); glycogen debranching enzyme: glgX (MHI61_26585).
  Ubiquinone + NADH + H+ => Ubiquinol + NAD+. Ubiquinone + NADH + H+ + 4 H+ <=> Ubiquinol + NAD+ + 4 H+ (R11945, EC 7.1.1.2). Catalysed by NADH-quinone oxidoreductase subunit A: MHI61_06440; NADH-quinone oxidoreductase subunit D: nuoD (MHI61_06425); NADH-quinone oxidoreductase subunit F: nuoF (MHI61_06415), nuoF (MHI61_15435); NADH-quinone oxidoreductase subunit H: nuoH (MHI61_06395), nuoH (MHI61_15420); NADH-quinone oxidoreductase subunit K: nuoK (MHI61_06470), nuoK (MHI61_15405); NADH-quinone oxidoreductase subunit L: nuoL (MHI61_15400); NADH-quinone oxidoreductase subunit M: MHI61_15395.
  2-Oxoadipate <=> Glutaryl-CoA. 2-Oxoadipate + CoA + NAD+ <=> Glutaryl-CoA + CO2 + NADH + H+ (R01933, EC 1.2.1.-). Catalysed by dihydrolipoyl dehydrogenase: lpdA; 2-oxoglutarate dehydrogenase E2 component (dihydrolipoamide succinyltransferase): odhB.
  Malonyl-[acyl-carrier protein] + Hexadecanoyl-[acp] <=> 3-Oxostearoyl-[acp]. Hexadecanoyl-[acp] + Malonyl-[acyl-carrier protein] <=> 3-Oxostearoyl-[acp] + Acyl-carrier protein + CO2 (R07762, EC 2.3.1.179). Catalysed by 3-oxoacyl-[acyl-carrier-protein] synthase II: fabF.
  (2E)-Octadecenoyl-[acp] <=> Octadecanoyl-[acyl-carrier protein]. (2E)-Octadecenoyl-[acp] + NADH + H+ <=> Octadecanoyl-[acyl-carrier protein] + NAD+ (R07765, EC 1.3.1.9). Catalysed by enoyl-[acyl-carrier protein] reductase I: fabI.
  CoA <=> Acyl-carrier protein. CoA + Apo-[acyl-carrier protein] <=> Adenosine 3',5'-bisphosphate + Acyl-carrier protein (R01625, EC 2.7.8.7). Catalysed by holo-[acyl-carrier protein] synthase: acpS (MHI61_16450).
  Pantetheine 4'-phosphate <=> Dephospho-CoA. Dephospho-CoA + H2O <=> Pantetheine 4'-phosphate + AMP (R03036, EC 3.6.1.9). Catalysed by nucleoside triphosphate diphosphatase: mazG (MHI61_13505).
  (R)-3-Hydroxybutanoyl-CoA <=> Poly-beta-hydroxybutyrate. n (R)-3-Hydroxybutanoyl-CoA <=> Poly-beta-hydroxybutyrate + n CoA (R04254, EC 2.3.1.304). Catalysed by poly[(R)-3-hydroxyalkanoate] polymerase subunit PhaC: phaC (MHI61_14050).
  Poly-beta-hydroxybutyrate <=> (R)-3-((R)-3-Hydroxybutanoyloxy)butanoate. Poly-beta-hydroxybutyrate + H2O <=> Poly[(R)-3-hydroxybutanoate]x + (R)-3-((R)-3-Hydroxybutanoyloxy)butanoate (R05118, EC 3.1.1.75). Catalysed by poly(3-hydroxybutyrate) depolymerase: phaZ (MHI61_23730).
  2,5-Dichloro-4-oxohex-2-enedioate <=> 2,5-Dichloro-carboxymethylenebut-2-en-4-olide. 2,5-Dichloro-carboxymethylenebut-2-en-4-olide + H2O <=> 2,5-Dichloro-4-oxohex-2-enedioate (R06835, EC 3.1.1.45). Catalysed by carboxymethylenebutenolidase: MHI61_04490.
  Fumarate <=> L-Aspartate. L-Aspartate <=> Fumarate + Ammonia (R00490, EC 4.3.1.1). Catalysed by aspartate ammonia-lyase: MHI61_06095.
  L-Glutamate <=> L-Glutamine. L-Glutamine + H2O <=> L-Glutamate + Ammonia (R00256, EC 3.5.1.2, 6.3.5.5). Catalysed by carbamoyl-phosphate synthase small subunit: carA; phosphoribosylformylglycinamidine synthase subunit PurQ / glutaminase: purQ.
  L-Glutamate <=> D-Glutamate (R00260, EC 5.1.1.3). Catalysed by glutamate racemase: murI (MHI61_11960).
  2-Oxoglutarate <=> L-Glutamate. 2 L-Glutamate + NADP+ <=> L-Glutamine + 2-Oxoglutarate + NADPH + H+ (R00114, EC 1.4.1.13). Catalysed by glutamate synthase (NADPH) large chain: gltB; glutamate synthase (NADPH) small chain: MHI61_26805.
  L-Glutamate <=> (S)-1-Pyrroline-5-carboxylate. (S)-1-Pyrroline-5-carboxylate + NAD+ + 2 H2O <=> L-Glutamate + NADH + H+ (R00707, EC 1.2.1.88). Catalysed by RHH-type transcriptional regulator, proline utilization regulon repressor / proline dehydrogenase / delta 1-pyrroline-5-carboxylate dehydrogenase: putA.
  (4R)-4-Hydroxy-2-oxoglutarate <=> L-erythro-4-Hydroxyglutamate. L-erythro-4-Hydroxyglutamate + 2-Oxoglutarate <=> (4R)-4-Hydroxy-2-oxoglutarate + L-Glutamate (R05052, EC 2.6.1.1). Catalysed by aspartate aminotransferase: MHI61_27915.
  L-erythro-4-Hydroxyglutamate <=> L-1-Pyrroline-3-hydroxy-5-carboxylate. L-1-Pyrroline-3-hydroxy-5-carboxylate + NAD+ + 2 H2O <=> L-erythro-4-Hydroxyglutamate + NADH + H+ (R04444, EC 1.2.1.88). Catalysed by RHH-type transcriptional regulator, proline utilization regulon repressor / proline dehydrogenase / delta 1-pyrroline-5-carboxylate dehydrogenase: putA.
  L-erythro-4-Hydroxyglutamate <=> L-1-Pyrroline-3-hydroxy-5-carboxylate. L-1-Pyrroline-3-hydroxy-5-carboxylate + NADP+ + 2 H2O <=> L-erythro-4-Hydroxyglutamate + NADPH + H+ (R04445, EC 1.2.1.88). Catalysed by RHH-type transcriptional regulator, proline utilization regulon repressor / proline dehydrogenase / delta 1-pyrroline-5-carboxylate dehydrogenase: putA.
  L-erythro-4-Hydroxyglutamate <=> L-4-Hydroxyglutamate semialdehyde. L-erythro-4-Hydroxyglutamate + NADH + H+ <=> L-4-Hydroxyglutamate semialdehyde + NAD+ + H2O (R05051, EC 1.2.1.88). Catalysed by RHH-type transcriptional regulator, proline utilization regulon repressor / proline dehydrogenase / delta 1-pyrroline-5-carboxylate dehydrogenase: putA.
  (4R)-4-Hydroxy-2-oxoglutarate <=> L-erythro-4-Hydroxyglutamate. D-Aspartate + (4R)-4-Hydroxy-2-oxoglutarate <=> Oxaloacetate + L-erythro-4-Hydroxyglutamate (R05053, EC 2.6.1.21). Catalysed by D-alanine transaminase: MHI61_13520.
  Glyoxylate <=> Glycolate. Glycolate + Acceptor <=> Glyoxylate + Reduced acceptor (R00476, EC 1.1.99.14). Catalysed by glycolate dehydrogenase FAD-binding subunit: MHI61_19555.
  Pyridoxine <=> Pyridoxine phosphate. ATP + Pyridoxine <=> ADP + Pyridoxine phosphate (R01909, EC 2.7.1.35). Catalysed by pyridoxine kinase: pdxY (MHI61_23935).
  L-Threonine <=> L-2-Amino-3-oxobutanoic acid. L-Threonine + NAD+ <=> L-2-Amino-3-oxobutanoic acid + NADH + H+ (R01465, EC 1.1.1.103). Catalysed by threonine 3-dehydrogenase: tdh (MHI61_08655).
  Pyruvate <=> (S)-Lactate. (S)-Lactate + 2 Ferricytochrome c <=> Pyruvate + 2 Ferrocytochrome c + 2 H+ (R00196, EC 1.1.2.3). Catalysed by L-lactate dehydrogenase (cytochrome): MHI61_14195.
  Methylphosphonate <=> alpha-D-Ribose 1-methylphosphonate 5-triphosphate. ATP + Methylphosphonate <=> alpha-D-Ribose 1-methylphosphonate 5-triphosphate + Adenine (R10185, EC 2.7.8.37). Catalysed by alpha-D-ribose 1-methylphosphonate 5-triphosphate synthase subunit PhnL: phnL (MHI61_22945); alpha-D-ribose 1-methylphosphonate 5-triphosphate synthase subunit PhnH: phnH (MHI61_22925).
  D-Ribose 1,5-bisphosphate <=> 5-Phospho-alpha-D-ribose 1-diphosphate. D-Ribose 1,5-bisphosphate + ATP <=> 5-Phospho-alpha-D-ribose 1-diphosphate + ADP (R06836, EC 2.7.4.23). Catalysed by ribose 1,5-bisphosphokinase: phnN (MHI61_22985).
  Pyruvate <=> Acetyl-CoA. Pyruvate + CoA + NAD+ <=> Acetyl-CoA + CO2 + NADH + H+ (R00209, EC 1.2.1.104). Catalysed by pyruvate dehydrogenase E1 component subunit alpha: pdhA (MHI61_13645); dihydrolipoyl dehydrogenase: lpdA.
  Pyruvate <=> L-Cysteine. L-Cysteine + H2O <=> Hydrogen sulfide + Pyruvate + Ammonia (R00782, EC 4.4.1.13). Catalysed by cysteine-S-conjugate beta-lyase: MHI61_10930.
  L-Cystine <=> Thiocysteine. L-Cystine + H2O <=> Pyruvate + Ammonia + Thiocysteine (R02408, EC 4.4.1.13). Catalysed by cysteine-S-conjugate beta-lyase: MHI61_10930.
  L-Cysteate <=> 3-Sulfopyruvate. L-Cysteate + 2-Oxoglutarate <=> 3-Sulfopyruvate + L-Glutamate (R02433, EC 2.6.1.1). Catalysed by aspartate aminotransferase: MHI61_27915.
  Pyruvate <=> D-Alanine. D-Alanine + 2-Oxoglutarate <=> Pyruvate + D-Glutamate (R01148, EC 2.6.1.21). Catalysed by D-alanine transaminase: MHI61_13520.
  Pyruvate <=> D-Alanine. D-Amino acid + Pyruvate <=> 2-Oxo acid + D-Alanine (R01344, EC 2.6.1.21). Catalysed by D-alanine transaminase: MHI61_13520.
  Pyruvate <=> Mercaptopyruvate. Mercaptopyruvate + Thioredoxin <=> Hydrogen sulfide + Pyruvate + Thioredoxin disulfide (R03105, EC 2.8.1.2). Catalysed by thiosulfate/3-mercaptopyruvate sulfurtransferase: sseA (MHI61_14555).
  3-Sulfinylpyruvate <=> 3-Sulfino-L-alanine. 3-Sulfino-L-alanine + 2-Oxoglutarate <=> 3-Sulfinylpyruvate + L-Glutamate (R02619, EC 2.6.1.1). Catalysed by aspartate aminotransferase: MHI61_27915.

The pathway described above: Metabolic pathways - Rhizobium sp. K102
KEGG pathway rhik01100
